105219.63 (emmamglass/ProbioticsAndWomensHealth): Retinol metabolism
Organism: Ralstonia mannitolilytica
3 reactions and 13 genes.
The model file names no subsystems; reactions are grouped by the subsystem or pathway that their identifiers have in BiGG, VMH, KEGG or MetaCyc, so a group may be only a fragment of its pathway.
Identifiers like bxe:Bxe_B2518 are KEGG genes, often of other species, which seem to stand in for this genome's matching genes.

1. Retinol Dehydrogenase, EC 1.1.1.1, 1.1.1.105
   Retinol + NAD <-> Retinal + NADH + H+  (cytosol)
   Genes: bxe:Bxe_B2518 or sphs:ETR14_23385 or bxe:Bxe_C1266 or pshi:SAMEA2665130_1592 or rmn:TK49_01555 or trb:HB776_05105 or rmn:TK49_07190 or efq:DR75_2149 or dwd:DSCW_55530 or mick:B1A86_00004865 or xom:XOO1325 or add:HUW48_05535

2. Retinol: Nadp+ Oxidoreductase, EC 1.1.1.-, 1.1.1.300
   NADP + Retinol <-> NADPH + H+ + Retinal  (cytosol)
   Genes: aqd:D1816_06350

3. rxn11894, EC 1.1.1.-
   9-cis-Retinol + NADP <-> 9-cis-Retinal + NADPH + H+  (cytosol)
   Genes: aqd:D1816_06350

Genes: bxe:Bxe_B2518, sphs:ETR14_23385, bxe:Bxe_C1266, pshi:SAMEA2665130_1592, rmn:TK49_01555, trb:HB776_05105, rmn:TK49_07190, efq:DR75_2149, dwd:DSCW_55530, mick:B1A86_00004865, xom:XOO1325, add:HUW48_05535, aqd:D1816_06350